AUG15_reduced_model_CF_ZeLa_P8_Bio144 (LewisLabUCSD/iCHO3K): UREA CYCLE
Organism: an organism or community that the file does not name
16 reactions and 23 genes.

- l-glutamate(1-) + atp c10h12n5o13p3 -> adp c10h12n5o10p2 + l-glutamate 5-phosphate in the mitochondrion. glutamate 5-kinase (m) (EC 2.7.2.11), encoded by Aldh18a1.
- H+ + NADPH + l-glutamate 5-phosphate -> NADP+ + phosphate + l-glutamate 5-semialdehyde in the mitochondrion. glutamate-5-semialdehyde dehydrogenase (m) (EC 1.2.1.41), encoded by Aldh18a1.
- l-argininium(1+) + glycine <-> ornithine + guanidinoacetate in the cytosol. glycine amidinotransferase (c) (EC 2.1.4.1), encoded by Gatm.
- s-adenosyl-l-methionine + guanidinoacetate <-> H+ + s-adenosyl-l-homocysteine + creatine cytosol in the cytosol. guanidinoacetate N-methyltransferase (c) (EC 2.1.1.2), encoded by Gamt.
- H+ + ornithine -> co2 + putrescine in the cytosol. Ornithine Decarboxylase (EC 4.1.1.17), encoded by Odc1.
- s-adenosylmethioninamine + putrescine <-> H+ + 5-methylthioadenosine + spermidine in the cytosol. GapFill-R01920 (EC 2.5.1.16), encoded by Srm.
- NAD+ + spermidine <-> H+ + NADH + dehydrospermidine in the cytosol. RE1897 (EC 2.5.1.46), encoded by Dhps.
- dehydrospermidine <-> 1 3 diaminopropane c3h12n2 + 1-pyrrolinium in the cytosol. dehydrospermidine:N-4-aminobutylidenetransferase, encoded by Dhps.
- 4-aminobutanal <-> h2o + 1-pyrrolinium in the cytosol. 4-Aminobutanal dehydratase (EC 2.6.1.82), no gene assigned.
- s-adenosylmethioninamine + spermidine -> H+ + 5-methylthioadenosine + spermine c10h30n4 in the cytosol. spermine synthase (EC 2.5.1.16, 2.5.1.22), encoded by Sms or LOC100769680 or LOC100765797 or LOC100769528.
- h2o + co2 <-> H+ + bicarbonate in the cytosol. HCO3 equilibration reaction (EC 4.2.1.1), encoded by Ca2 or Ca3 or Ca1 or Ca13 or Ca4 or Ca7 or Ca12 or Ca14.
- h2o + co2 <-> H+ + bicarbonate in the mitochondrion. HCO3 equilibration reaction, mitochondrial (EC 4.2.1.1), encoded by Ca5a or Ca5b.
- 2 H+ + NADH + 1-pyrroline-5-carboxylate -> NAD+ + l-proline in the cytosol. pyrroline-5-carboxylate reductase (EC 1.5.1.2, 1.5.99.8), encoded by Pycr2 or Pycr3.
- l-glutamine + pyruvate -> l-alanine + 2-oxoglutaramate in the cytosol. glutamine-pyruvate aminotransferase (EC 2.6.1.15), no gene assigned.
- pyruvate + l-glutamine -> l-alanine + 2-oxoglutaramate in the mitochondrion. glutamine-pyruvate aminotransferase (mitochondrial) (EC 2.6.1.15), no gene assigned.
- h2o + 2-oxoglutaramate -> ammonium + 2-oxoglutarate in the mitochondrion. 2-Oxoglutaramate amidohydrolase (mitochondrial) (EC 3.5.1.111, 3.5.1.3), encoded by Nit2.